A KEGG organism pathway
Organism: Arthrobacter sp. ERGS1:01 (Prokaryotes > Bacteria > Actinomycetota > Arthrobacter)
The steps and any description are KEGG's general ones. This genome's genes are matched to them by orthology.

Reaction sequence 1
1. Acetyl-CoA + Oxaloacetate <=> Citrate. Citrate + CoA <=> Acetyl-CoA + H2O + Oxaloacetate (R00351, EC 2.3.3.1, 2.3.3.5). Catalysed by citrate synthase: AL755_17280; 2-methylcitrate synthase: AL755_07925.
2. Citrate => Isocitrate. Citrate <=> cis-Aconitate + H2O (R01325, EC 4.2.1.3). Catalysed by aconitate hydratase: acnA (AL755_08850). Then: Isocitrate <=> cis-Aconitate + H2O (R01900, EC 4.2.1.3). Catalysed by aconitate hydratase: acnA. Alternatively: Citrate <=> Isocitrate (R01324, EC 4.2.1.3). Catalysed by aconitate hydratase: acnA.
3. Isocitrate => 2-Oxoglutarate. Isocitrate + NADP+ <=> Oxalosuccinate + NADPH + H+ (R01899, EC 1.1.1.42). Catalysed by isocitrate dehydrogenase: AL755_05380. Then: Oxalosuccinate <=> 2-Oxoglutarate + CO2 (R00268, EC 1.1.1.42). Catalysed by isocitrate dehydrogenase: AL755_05380. Alternatively: Isocitrate + NADP+ <=> 2-Oxoglutarate + CO2 + NADPH + H+ (R00267, EC 1.1.1.42). Catalysed by isocitrate dehydrogenase: AL755_05380.
4. 2-Oxoglutarate + Enzyme N6-(lipoyl)lysine => [Dihydrolipoyllysine-residue succinyltransferase] S-succinyldihydrolipoyllysine. 2-Oxoglutarate + Thiamin diphosphate <=> 3-Carboxy-1-hydroxypropyl-ThPP + CO2 (R00621, EC 1.2.4.2). Catalysed by multifunctional 2-oxoglutarate metabolism enzyme: kgd (AL755_16055). Then: 3-Carboxy-1-hydroxypropyl-ThPP + Enzyme N6-(lipoyl)lysine <=> [Dihydrolipoyllysine-residue succinyltransferase] S-succinyldihydrolipoyllysine + Thiamin diphosphate (R03316, EC 1.2.4.2). Catalysed by multifunctional 2-oxoglutarate metabolism enzyme: kgd. Alternatively: 2-Oxoglutarate + Enzyme N6-(lipoyl)lysine <=> [Dihydrolipoyllysine-residue succinyltransferase] S-succinyldihydrolipoyllysine + CO2 (R01700, EC 1.2.4.2). Catalysed by multifunctional 2-oxoglutarate metabolism enzyme: kgd.
5. [Dihydrolipoyllysine-residue succinyltransferase] S-succinyldihydrolipoyllysine => Succinyl-CoA + Enzyme N6-(dihydrolipoyl)lysine. Succinyl-CoA + Enzyme N6-(dihydrolipoyl)lysine <=> CoA + [Dihydrolipoyllysine-residue succinyltransferase] S-succinyldihydrolipoyllysine (R02570, EC 2.3.1.61). Catalysed by multifunctional 2-oxoglutarate metabolism enzyme: kgd.
6. Enzyme N6-(dihydrolipoyl)lysine => Enzyme N6-(lipoyl)lysine. Enzyme N6-(dihydrolipoyl)lysine + NAD+ <=> Enzyme N6-(lipoyl)lysine + NADH + H+ (R07618, EC 1.8.1.4). Catalysed by dihydrolipoyl dehydrogenase: AL755_08680.
7. Succinyl-CoA <=> Succinate. ATP + Succinate + CoA <=> ADP + Orthophosphate + Succinyl-CoA (R00405, EC 6.2.1.5). Catalysed by succinyl-CoA synthetase alpha subunit: AL755_04840; succinyl-CoA synthetase beta subunit: AL755_04835.
8. Succinate <=> Fumarate. Quinone + Succinate <=> Hydroquinone + Fumarate (R02164, EC 1.3.5.1). Catalysed by succinate dehydrogenase flavoprotein subunit: AL755_05540; succinate dehydrogenase iron-sulfur subunit: AL755_05535; succinate dehydrogenase cytochrome b subunit: AL755_05550; succinate dehydrogenase membrane anchor subunit: AL755_05545.
9. Fumarate <=> (S)-Malate. (S)-Malate <=> Fumarate + H2O (R01082, EC 4.2.1.2). Catalysed by fumarate hydratase, class II: aspA (AL755_05765).
10. (S)-Malate => Oxaloacetate. (S)-Malate + NAD+ <=> Oxaloacetate + NADH + H+ (R00342, EC 1.1.1.37). Catalysed by malate dehydrogenase: AL755_17560. Alternatively: (S)-Malate + Quinone <=> Oxaloacetate + Hydroquinone (R00361, EC 1.1.5.4). Catalysed by malate dehydrogenase (quinone): AL755_15300.

Reaction sequence 2
1. Glycerone phosphate <=> D-Glyceraldehyde 3-phosphate. D-Glyceraldehyde 3-phosphate <=> Glycerone phosphate (R01015, EC 5.3.1.1). Catalysed by triosephosphate isomerase (TIM): AL755_11390.
2. D-Glyceraldehyde 3-phosphate <=> 3-Phospho-D-glyceroyl phosphate. D-Glyceraldehyde 3-phosphate + Orthophosphate + NAD+ <=> 3-Phospho-D-glyceroyl phosphate + NADH + H+ (R01061, EC 1.2.1.12). Catalysed by glyceraldehyde 3-phosphate dehydrogenase (phosphorylating): AL755_11380, AL755_14065, AL755_14375.
3. 3-Phospho-D-glyceroyl phosphate <=> 3-Phospho-D-glycerate. ATP + 3-Phospho-D-glycerate <=> ADP + 3-Phospho-D-glyceroyl phosphate (R01512, EC 2.7.2.3). Catalysed by phosphoglycerate kinase: pgk (AL755_11385).
4. 3-Phospho-D-glycerate <=> 2-Phospho-D-glycerate. 2-Phospho-D-glycerate <=> 3-Phospho-D-glycerate (R01518, EC 5.4.2.11). Catalysed by 2,3-bisphosphoglycerate-dependent phosphoglycerate mutase: AL755_02640.
5. 2-Phospho-D-glycerate <=> Phosphoenolpyruvate. 2-Phospho-D-glycerate <=> Phosphoenolpyruvate + H2O (R00658, EC 4.2.1.11). Catalysed by enolase 1/2/3: eno (AL755_05615).
6. Phosphoenolpyruvate => Pyruvate. ATP + Pyruvate <=> ADP + Phosphoenolpyruvate (R00200, EC 2.7.1.40). Catalysed by pyruvate kinase: AL755_09210.

Reaction sequence 3 (genes listed for only part of it)
1. Oxaloacetate + Propanoyl-CoA <=> 2-Methylcitrate. 2-Methylcitrate + CoA <=> Propanoyl-CoA + Oxaloacetate + H2O (R00931, EC 2.3.3.5). Catalysed by 2-methylcitrate synthase: AL755_07925.
2. 2-Methylcitrate => 2-Methyl-trans-aconitate. Reaction R11263. No gene is listed for this step.
3. 2-Methyl-trans-aconitate => (Z)-But-2-ene-1,2,3-tricarboxylate. Reaction R11264. No gene is listed for this step.
  Alternative to steps 2-3: 2-Methylcitrate => (Z)-But-2-ene-1,2,3-tricarboxylate. 2-Methylcitrate <=> (Z)-But-2-ene-1,2,3-tricarboxylate + H2O (R04424, EC 4.2.1.79). Catalysed by 2-methylcitrate dehydratase: AL755_07935.
4. (Z)-But-2-ene-1,2,3-tricarboxylate <=> (2S,3R)-3-Hydroxybutane-1,2,3-tricarboxylate. (2S,3R)-3-Hydroxybutane-1,2,3-tricarboxylate <=> (Z)-But-2-ene-1,2,3-tricarboxylate + H2O (R04425, EC 4.2.1.99). Catalysed by aconitate hydratase A / 2-methylisocitrate dehydratase: acnA.
5. (2S,3R)-3-Hydroxybutane-1,2,3-tricarboxylate <=> Succinate. (2S,3R)-3-Hydroxybutane-1,2,3-tricarboxylate <=> Pyruvate + Succinate (R00409, EC 4.1.3.30). Catalysed by isocitrate/methylisocitrate lyase: AL755_01845; methylisocitrate lyase: AL755_07930.
6. Succinate <=> Fumarate. Reaction R02164 (AL755_05540, AL755_05535, AL755_05550, AL755_05545), as in step 8 of reaction sequence 1.
7. Fumarate <=> (S)-Malate. Reaction R01082 (aspA), as in step 9 of reaction sequence 1.
8. (S)-Malate => Oxaloacetate. Reaction R00342 (AL755_17560), as in step 10 of reaction sequence 1. Alternatively: Reaction R00361 (AL755_15300), as in step 10 of reaction sequence 1.

Reaction sequence 4
1. beta-D-Glucose 6-phosphate => D-Glucono-1,5-lactone 6-phosphate. beta-D-Glucose 6-phosphate + NADP+ <=> D-Glucono-1,5-lactone 6-phosphate + NADPH + H+ (R02736, EC 1.1.1.363, 1.1.1.49). Catalysed by glucose-6-phosphate 1-dehydrogenase: AL755_02200, AL755_11410, AL755_14650. Alternatively: beta-D-Glucose 6-phosphate + NAD+ <=> D-Glucono-1,5-lactone 6-phosphate + NADH + H+ (R10907, EC 1.1.1.363). Catalysed by glucose-6-phosphate 1-dehydrogenase: AL755_02200, AL755_11410, AL755_14650.
2. D-Glucono-1,5-lactone 6-phosphate => 6-Phospho-D-gluconate. D-Glucono-1,5-lactone 6-phosphate + H2O <=> 6-Phospho-D-gluconate (R02035, EC 3.1.1.31). Catalysed by 6-phosphogluconolactonase: AL755_11400.
3. 6-Phospho-D-gluconate => D-Ribulose 5-phosphate. 6-Phospho-D-gluconate + NADP+ <=> D-Ribulose 5-phosphate + CO2 + NADPH + H+ (R01528, EC 1.1.1.44). Catalysed by 6-phosphogluconate dehydrogenase: AL755_02245, AL755_14425, AL755_21900. Alternatively: 6-Phospho-D-gluconate + NAD+ <=> D-Ribulose 5-phosphate + CO2 + NADH + H+ (R10221, EC 1.1.1.343). Catalysed by 6-phosphogluconate dehydrogenase: AL755_02245, AL755_14425, AL755_21900.

Reaction sequence 5
1. D-Fructose 6-phosphate + D-Glyceraldehyde 3-phosphate <=> D-Erythrose 4-phosphate + D-Xylulose 5-phosphate (R01067, EC 2.2.1.1). Catalysed by transketolase: AL755_02255, AL755_14000.
2. D-Erythrose 4-phosphate + D-Fructose 6-phosphate <=> Sedoheptulose 7-phosphate + D-Glyceraldehyde 3-phosphate. Sedoheptulose 7-phosphate + D-Glyceraldehyde 3-phosphate <=> D-Erythrose 4-phosphate + D-Fructose 6-phosphate (R08575, EC 2.2.1.2). Catalysed by transaldolase: AL755_02250, AL755_11420, AL755_14005.
3. Sedoheptulose 7-phosphate + D-Glyceraldehyde 3-phosphate <=> D-Ribose 5-phosphate + D-Xylulose 5-phosphate (R01641, EC 2.2.1.1). Catalysed by transketolase: AL755_02255, AL755_14000.
4. D-Xylulose 5-phosphate <=> D-Ribulose 5-phosphate. D-Ribulose 5-phosphate <=> D-Xylulose 5-phosphate (R01529, EC 5.1.3.1). Catalysed by ribulose-phosphate 3-epimerase: AL755_02235, AL755_09080.
5. D-Ribulose 5-phosphate <=> D-Ribose 5-phosphate. D-Ribose 5-phosphate <=> D-Ribulose 5-phosphate (R01056, EC 5.3.1.6). Catalysed by ribose 5-phosphate isomerase B: AL755_02240, AL755_13000.

Reaction sequence 6
1. D-Ribulose 5-phosphate + Formaldehyde <=> D-arabino-Hex-3-ulose 6-phosphate (R05338, EC 4.1.2.43). Catalysed by 3-hexulose-6-phosphate synthase: AL755_02190, AL755_14010.
2. D-arabino-Hex-3-ulose 6-phosphate <=> D-Fructose 6-phosphate (R05339, EC 5.3.1.27). Catalysed by 6-phospho-3-hexuloisomerase: AL755_02185, AL755_14015.
3. D-Fructose 6-phosphate => D-Fructose 1,6-bisphosphate. ATP + D-Fructose 6-phosphate <=> ADP + D-Fructose 1,6-bisphosphate (R00756, EC 2.7.1.11). Catalysed by ATP-dependent phosphofructokinase / diphosphate-dependent phosphofructokinase: AL755_18885.
4. D-Fructose 1,6-bisphosphate <=> D-Glyceraldehyde 3-phosphate. D-Fructose 1,6-bisphosphate <=> Glycerone phosphate + D-Glyceraldehyde 3-phosphate (R01068, EC 4.1.2.13). Catalysed by fructose-bisphosphate aldolase, class II: AL755_01430, AL755_03735, AL755_06740, AL755_17980.

Reaction sequence 7
1. Acetyl-CoA + Oxaloacetate <=> Citrate. Reaction R00351 (AL755_17280, AL755_07925), as in step 1 of reaction sequence 1.
2. Citrate => cis-Aconitate. Reaction R01325 (acnA), as in step 2 of reaction sequence 1.
3. cis-Aconitate => Isocitrate. Reaction R01900 (acnA), as in step 2 of reaction sequence 1.
4. Isocitrate => Glyoxylate. Isocitrate <=> Succinate + Glyoxylate (R00479, EC 4.1.3.1). Catalysed by isocitrate/methylisocitrate lyase: AL755_01845.
5. Acetyl-CoA + Glyoxylate <=> (S)-Malate. (S)-Malate + CoA <=> Acetyl-CoA + H2O + Glyoxylate (R00472, EC 2.3.3.9). Catalysed by malate synthase: AL755_01840, AL755_10475.
6. (S)-Malate <=> Oxaloacetate. Reaction R00342 (AL755_17560), as in step 10 of reaction sequence 1.

Reaction sequence 8
1. Glycine + Lipoylprotein <=> [Protein]-S8-aminomethyldihydrolipoyllysine + CO2 (R03425, EC 1.4.4.2). Catalysed by glycine cleavage system P protein (glycine dehydrogenase): AL755_08135, AL755_17770; glycine cleavage system P protein (glycine dehydrogenase) subunit 1: AL755_09610; glycine cleavage system P protein (glycine dehydrogenase) subunit 2: AL755_09615.
2. [Protein]-S8-aminomethyldihydrolipoyllysine + Tetrahydrofolate <=> Dihydrolipoylprotein + 5,10-Methylenetetrahydrofolate + Ammonia (R04125, EC 2.1.2.10). Catalysed by glycine cleavage system T protein (aminomethyltransferase): AL755_08690, AL755_17765.
3. Dihydrolipoylprotein => Lipoylprotein. Dihydrolipoylprotein + NAD+ <=> Lipoylprotein + NADH + H+ (R03815, EC 1.8.1.4). Catalysed by dihydrolipoyl dehydrogenase: AL755_08680.
4. From the substrate of step 2: Glycine + Tetrahydrofolate => Ammonia + 5,10-Methylenetetrahydrofolate. Glycine + Tetrahydrofolate + NAD+ <=> 5,10-Methylenetetrahydrofolate + Ammonia + CO2 + NADH + H+ (R01221, EC 1.4.1.27). Catalysed by glycine cleavage system P protein (glycine dehydrogenase): AL755_08135, AL755_17770; glycine cleavage system P protein (glycine dehydrogenase) subunit 1: AL755_09610; glycine cleavage system P protein (glycine dehydrogenase) subunit 2: AL755_09615; dihydrolipoyl dehydrogenase: AL755_08680; glycine cleavage system T protein (aminomethyltransferase): AL755_08690, AL755_17765; glycine cleavage system H protein: AL755_08105, AL755_17760.

Reaction sequence 9
1. 3-Phospho-D-glycerate => 3-Phosphonooxypyruvate. 3-Phospho-D-glycerate + NAD+ <=> 3-Phosphonooxypyruvate + NADH + H+ (R01513, EC 1.1.1.95). Catalysed by D-3-phosphoglycerate dehydrogenase / 2-oxoglutarate reductase: AL755_15250.
2. 3-Phosphonooxypyruvate => O-Phospho-L-serine. O-Phospho-L-serine + 2-Oxoglutarate <=> 3-Phosphonooxypyruvate + L-Glutamate (R04173, EC 2.6.1.52). Catalysed by phosphoserine aminotransferase: AL755_04710.
3. O-Phospho-L-serine => L-Serine. O-Phospho-L-serine + H2O <=> L-Serine + Orthophosphate (R00582, EC 3.1.3.3). Catalysed by phosphoserine phosphatase: AL755_11575.

Reaction sequence 10
1. L-Serine => O-Acetyl-L-serine. L-Serine + Acetyl-CoA <=> O-Acetyl-L-serine + CoA (R00586, EC 2.3.1.30). Catalysed by serine O-acetyltransferase: AL755_14405.
2. O-Acetyl-L-serine + Hydrogen sulfide => L-Cysteine. O-Acetyl-L-serine + Hydrogen sulfide <=> L-Cysteine + Acetate (R00897, EC 2.5.1.47). Catalysed by cysteine synthase: AL755_14400, AL755_15910.

Reaction sequence 11 (genes listed for only part of it)
1. CO2 + D-Ribulose 1,5-bisphosphate => 3-Phospho-D-glycerate. Reaction R00024. No gene is listed for this step.
2. 3-Phospho-D-glycerate <=> 3-Phospho-D-glyceroyl phosphate. Reaction R01512 (pgk), as in step 3 of reaction sequence 2.
3. 3-Phospho-D-glyceroyl phosphate <=> D-Glyceraldehyde 3-phosphate. Reaction R01061 (AL755_11380, AL755_14065, AL755_14375), as in step 2 of reaction sequence 2.
4. D-Glyceraldehyde 3-phosphate <=> Glycerone phosphate. Reaction R01015 (AL755_11390), as in step 1 of reaction sequence 2.
5. D-Glyceraldehyde 3-phosphate + Glycerone phosphate <=> D-Fructose 1,6-bisphosphate. Reaction R01068 (AL755_01430, AL755_03735, AL755_06740, AL755_17980), as in step 4 of reaction sequence 6.
6. D-Fructose 1,6-bisphosphate => D-Fructose 6-phosphate. D-Fructose 1,6-bisphosphate + H2O <=> D-Fructose 6-phosphate + Orthophosphate (R00762, EC 3.1.3.11). Catalysed by fructose-1,6-bisphosphatase II: AL755_05780.
7. D-Fructose 6-phosphate + D-Glyceraldehyde 3-phosphate <=> D-Erythrose 4-phosphate + D-Xylulose 5-phosphate. Reaction R01067 (AL755_02255, AL755_14000), as in step 1 of reaction sequence 5.
8. D-Erythrose 4-phosphate + Glycerone phosphate => Sedoheptulose 1,7-bisphosphate. Sedoheptulose 1,7-bisphosphate <=> Glycerone phosphate + D-Erythrose 4-phosphate (R01829, EC 4.1.2.13). Catalysed by fructose-bisphosphate aldolase, class II: AL755_01430, AL755_03735, AL755_06740, AL755_17980.
9. From the product of step 7: D-Erythrose 4-phosphate + D-Fructose 6-phosphate <=> Sedoheptulose 7-phosphate + D-Glyceraldehyde 3-phosphate. Reaction R08575 (AL755_02250, AL755_11420, AL755_14005), as in step 2 of reaction sequence 5.
10. From the product of step 8: Sedoheptulose 1,7-bisphosphate => Sedoheptulose 7-phosphate. Reaction R01845. No gene is listed for this step.
11. Sedoheptulose 7-phosphate + D-Glyceraldehyde 3-phosphate <=> D-Ribose 5-phosphate + D-Xylulose 5-phosphate. Reaction R01641 (AL755_02255, AL755_14000), as in step 3 of reaction sequence 5.
12. D-Ribose 5-phosphate <=> D-Ribulose 5-phosphate. Reaction R01056 (AL755_02240, AL755_13000), as in step 5 of reaction sequence 5.
13. From the product of step 11: D-Xylulose 5-phosphate <=> D-Ribulose 5-phosphate. Reaction R01529 (AL755_02235, AL755_09080), as in step 4 of reaction sequence 5.
14. D-Ribulose 5-phosphate => D-Ribulose 1,5-bisphosphate. Reaction R01523. No gene is listed for this step.

Reaction sequence 12 (genes listed for only part of it)
1. alpha-D-Glucose => alpha-D-Glucose 6-phosphate. ATP + alpha-D-Glucose <=> ADP + alpha-D-Glucose 6-phosphate (R01786, EC 2.7.1.2). Catalysed by glucokinase: AL755_02355, AL755_05180, AL755_06730, AL755_08155. Alternatively: Polyphosphate + alpha-D-Glucose <=> Polyphosphate + alpha-D-Glucose 6-phosphate (R02189, EC 2.7.1.63). Catalysed by polyphosphate glucokinase: AL755_06500, AL755_08340.
2. alpha-D-Glucose 6-phosphate <=> D-Fructose 6-phosphate. Reaction R13199. No gene is listed for this step.
3. D-Fructose 6-phosphate => D-Fructose 1,6-bisphosphate. Reaction R00756 (AL755_18885), as in step 3 of reaction sequence 6.
4. D-Fructose 1,6-bisphosphate <=> Glycerone phosphate + D-Glyceraldehyde 3-phosphate. Reaction R01068 (AL755_01430, AL755_03735, AL755_06740, AL755_17980), as in step 4 of reaction sequence 6.
5. Glycerone phosphate <=> D-Glyceraldehyde 3-phosphate. Reaction R01015 (AL755_11390), as in step 1 of reaction sequence 2.
6. D-Glyceraldehyde 3-phosphate <=> 3-Phospho-D-glyceroyl phosphate. Reaction R01061 (AL755_11380, AL755_14065, AL755_14375), as in step 2 of reaction sequence 2.
7. 3-Phospho-D-glyceroyl phosphate <=> 3-Phospho-D-glycerate. Reaction R01512 (pgk), as in step 3 of reaction sequence 2.
8. 3-Phospho-D-glycerate <=> 2-Phospho-D-glycerate. Reaction R01518 (AL755_02640), as in step 4 of reaction sequence 2.
9. 2-Phospho-D-glycerate <=> Phosphoenolpyruvate. Reaction R00658 (eno), as in step 5 of reaction sequence 2.
10. Phosphoenolpyruvate => Pyruvate. Reaction R00200 (AL755_09210), as in step 6 of reaction sequence 2.

Reaction sequence 13 (genes listed for only part of it)
1. Acetyl-CoA <=> Pyruvate. Reaction R01196 or R10866. No gene is listed for this step.
2. Pyruvate => Phosphoenolpyruvate. ATP + Pyruvate + H2O <=> AMP + Phosphoenolpyruvate + Orthophosphate (R00199, EC 2.7.9.2). Catalysed by pyruvate, water dikinase: AL755_09945.
3. Phosphoenolpyruvate => Oxaloacetate. Orthophosphate + Oxaloacetate <=> H2O + Phosphoenolpyruvate + CO2 (R00345, EC 4.1.1.31). Catalysed by phosphoenolpyruvate carboxylase: AL755_02075.
  Alternative to steps 2-3: Pyruvate => Oxaloacetate. ATP + Pyruvate + HCO3- <=> ADP + Orthophosphate + Oxaloacetate (R00344, EC 6.4.1.1). Catalysed by pyruvate carboxylase: AL755_08140.
4. Oxaloacetate <=> (S)-Malate. Reaction R00342 (AL755_17560), as in step 10 of reaction sequence 1.
5. (S)-Malate <=> Fumarate. Reaction R01082 (aspA), as in step 9 of reaction sequence 1.
6. Fumarate <=> Succinate. Reaction R02164 (AL755_05540, AL755_05535, AL755_05550, AL755_05545), as in step 8 of reaction sequence 1.
7. Succinate <=> Succinyl-CoA. Reaction R00405 (AL755_04840, AL755_04835), as in step 7 of reaction sequence 1.
8. Succinyl-CoA <=> 2-Oxoglutarate. Reaction R01197. No gene is listed for this step.
9. 2-Oxoglutarate <=> Isocitrate. Reaction R00267 (AL755_05380), as in step 3 of reaction sequence 1.
10. Isocitrate => cis-Aconitate. Reaction R01900 (acnA), as in step 2 of reaction sequence 1.
11. cis-Aconitate => Citrate. Reaction R01325 (acnA), as in step 2 of reaction sequence 1.
12. Citrate => (3S)-Citryl-CoA. Reaction R01322. No gene is listed for this step.
13. (3S)-Citryl-CoA => Oxaloacetate + Acetyl-CoA. Reaction R00354. No gene is listed for this step.

Reaction sequence 14 (genes listed for only part of it)
1. Glycine => L-Serine. 5,10-Methylenetetrahydrofolate + Glycine + H2O <=> Tetrahydrofolate + L-Serine (R00945, EC 2.1.2.1). Catalysed by glycine hydroxymethyltransferase: AL755_05470, AL755_17755.
2. L-Serine => Hydroxypyruvate. L-Serine + Glyoxylate <=> Hydroxypyruvate + Glycine (R00588, EC 2.6.1.45). Catalysed by alanine-glyoxylate transaminase / serine-glyoxylate transaminase / serine-pyruvate transaminase: AL755_05205.
3. Hydroxypyruvate => D-Glycerate. Reaction R01388. No gene is listed for this step.
4. D-Glycerate => 2-Phospho-D-glycerate. Reaction R08572. No gene is listed for this step.
5. 2-Phospho-D-glycerate <=> Phosphoenolpyruvate. Reaction R00658 (eno), as in step 5 of reaction sequence 2.
6. Phosphoenolpyruvate => Oxaloacetate. Reaction R00345 (AL755_02075), as in step 3 of reaction sequence 13.
7. Oxaloacetate <=> (S)-Malate. Reaction R00342 (AL755_17560), as in step 10 of reaction sequence 1.
8. (S)-Malate => L-Malyl-CoA. Reaction R01256. No gene is listed for this step.
9. L-Malyl-CoA <=> Glyoxylate. Reaction R00473. No gene is listed for this step.
10. Glyoxylate => Glycine. Reaction R00588 (AL755_05205), as in step 2 of reaction sequence 14.

Reaction sequence 15 (genes listed for only part of it)
1. D-Gluconic acid => 2-Dehydro-3-deoxy-D-gluconate. Reaction R01538. No gene is listed for this step.
2. 2-Dehydro-3-deoxy-D-gluconate => 2-Dehydro-3-deoxy-6-phospho-D-gluconate. ATP + 2-Dehydro-3-deoxy-D-gluconate <=> ADP + 2-Dehydro-3-deoxy-6-phospho-D-gluconate (R01541, EC 2.7.1.45). Catalysed by 2-dehydro-3-deoxygluconokinase: AL755_07865.
3. 2-Dehydro-3-deoxy-6-phospho-D-gluconate <=> D-Glyceraldehyde 3-phosphate + Pyruvate (R05605, EC 4.1.2.14). Catalysed by 2-dehydro-3-deoxyphosphogluconate aldolase / (4S)-4-hydroxy-2-oxoglutarate aldolase: AL755_07880.
4. D-Glyceraldehyde 3-phosphate <=> 3-Phospho-D-glyceroyl phosphate. Reaction R01061 (AL755_11380, AL755_14065, AL755_14375), as in step 2 of reaction sequence 2.
5. 3-Phospho-D-glyceroyl phosphate <=> 3-Phospho-D-glycerate. Reaction R01512 (pgk), as in step 3 of reaction sequence 2.

Further reactions
  Acetyl-CoA => Malonyl-CoA. ATP + Acetyl-CoA + HCO3- <=> ADP + Orthophosphate + Malonyl-CoA (R00742, EC 6.4.1.2). Catalysed by acetyl-CoA/propionyl-CoA/long-chain acyl-CoA carboxylase, biotin carboxylase, biotin carboxyl carrier protein: AL755_06350.
  3-Hydroxypropionyl-CoA => Propenoyl-CoA. 3-Hydroxypropionyl-CoA <=> Propenoyl-CoA + H2O (R03045, EC 4.2.1.17). Catalysed by 3-hydroxyacyl-CoA dehydrogenase / enoyl-CoA hydratase / 3-hydroxybutyryl-CoA epimerase: AL755_16700.
  Propanoyl-CoA => (S)-Methylmalonyl-CoA. ATP + Propanoyl-CoA + HCO3- <=> ADP + Orthophosphate + (S)-Methylmalonyl-CoA (R01859, EC 6.4.1.3). Catalysed by acetyl-CoA/propionyl-CoA/long-chain acyl-CoA carboxylase, biotin carboxylase, biotin carboxyl carrier protein: AL755_06350; propionyl-CoA/long-chain acyl-CoA carboxylase carboxyl transferase subunit: AL755_06445.
  Crotonoyl-CoA <=> (S)-3-Hydroxybutanoyl-CoA. (S)-3-Hydroxybutanoyl-CoA <=> Crotonoyl-CoA + H2O (R03026, EC 4.2.1.150, 4.2.1.17). Catalysed by short-chain-enoyl-CoA hydratase: AL755_19720; 3-hydroxyacyl-CoA dehydrogenase / enoyl-CoA hydratase / 3-hydroxybutyryl-CoA epimerase: AL755_16700.
  (S)-3-Hydroxybutanoyl-CoA <=> Acetoacetyl-CoA. (S)-3-Hydroxybutanoyl-CoA + NAD+ <=> Acetoacetyl-CoA + NADH + H+ (R01975, EC 1.1.1.35). Catalysed by 3-hydroxyacyl-CoA dehydrogenase / enoyl-CoA hydratase / 3-hydroxybutyryl-CoA epimerase: AL755_16700.
  Acetoacetyl-CoA <=> Acetyl-CoA. 2 Acetyl-CoA <=> CoA + Acetoacetyl-CoA (R00238, EC 2.3.1.9). Catalysed by acetyl-CoA C-acetyltransferase: AL755_11490, AL755_11660, AL755_16705, AL755_18805.
  Glyoxylate + L-Glutamate => 2-Oxoglutarate + Glycine. Glycine + 2-Oxoglutarate <=> Glyoxylate + L-Glutamate (R00372, EC 2.6.1.44). Catalysed by alanine-glyoxylate transaminase / serine-glyoxylate transaminase / serine-pyruvate transaminase: AL755_05205.
  Glyoxylate => Glycine. L-Alanine + Glyoxylate <=> Pyruvate + Glycine (R00369, EC 2.6.1.44). Catalysed by alanine-glyoxylate transaminase / serine-glyoxylate transaminase / serine-pyruvate transaminase: AL755_05205.
  (S)-Malate <=> Pyruvate. (S)-Malate + NAD+ <=> Pyruvate + CO2 + NADH + H+ (R00214, EC 1.1.1.38). Catalysed by malate dehydrogenase (oxaloacetate-decarboxylating): AL755_10480.
  Acetate <=> Acetyl phosphate. ATP + Acetate <=> ADP + Acetyl phosphate (R00315, EC 2.7.2.1). Catalysed by acetate kinase: AL755_19750.
  Acetate => Acetyl-CoA. ATP + Acetate + CoA <=> AMP + Diphosphate + Acetyl-CoA (R00235, EC 6.2.1.1). Catalysed by acetyl-CoA synthetase: AL755_16135, AL755_20215.
  10-Formyltetrahydrofolate => 5,10-Methenyltetrahydrofolate. 5,10-Methenyltetrahydrofolate + H2O <=> 10-Formyltetrahydrofolate + H+ (R01655, EC 3.5.4.9). Catalysed by methylenetetrahydrofolate dehydrogenase (NADP+) / methenyltetrahydrofolate cyclohydrolase: AL755_05475.
  5,10-Methenyltetrahydrofolate => 5,10-Methylenetetrahydrofolate. 5,10-Methylenetetrahydrofolate + NADP+ <=> 5,10-Methenyltetrahydrofolate + NADPH (R01220, EC 1.5.1.5). Catalysed by methylenetetrahydrofolate dehydrogenase (NADP+) / methenyltetrahydrofolate cyclohydrolase: AL755_05475.
  5,10-Methylenetetrahydrofolate => 5-Methyltetrahydrofolate. 5-Methyltetrahydrofolate + NAD+ <=> 5,10-Methylenetetrahydrofolate + NADH + H+ (R07168, EC 1.5.1.54). Catalysed by methylenetetrahydrofolate reductase (NADH): AL755_12765, AL755_17745.
  Propanoyl-CoA => Propenoyl-CoA. Propanoyl-CoA + Oxygen <=> Propenoyl-CoA + Hydrogen peroxide (R12356, EC 1.3.3.6). Catalysed by acyl-CoA oxidase: AL755_11650.
  3-Oxopropanoate => Acetyl-CoA. 3-Oxopropanoate + CoA + NAD+ <=> Acetyl-CoA + CO2 + NADH + H+ (R00705, EC 1.2.1.18, 1.2.1.27). Catalysed by malonate-semialdehyde dehydrogenase (acetylating) / methylmalonate-semialdehyde dehydrogenase: AL755_11105.
  3-Oxopropanoate => Acetyl-CoA. 3-Oxopropanoate + CoA + NADP+ <=> Acetyl-CoA + CO2 + NADPH + H+ (R00706, EC 1.2.1.18). Catalysed by malonate-semialdehyde dehydrogenase (acetylating) / methylmalonate-semialdehyde dehydrogenase: AL755_11105.
  D-Ribose 5-phosphate <=> 5-Phospho-alpha-D-ribose 1-diphosphate. ATP + D-Ribose 5-phosphate <=> AMP + 5-Phospho-alpha-D-ribose 1-diphosphate (R01049, EC 2.7.6.1). Catalysed by ribose-phosphate pyrophosphokinase: AL755_06030.
  Pyruvate => Acetyl-CoA. Pyruvate + CoA + NAD+ <=> Acetyl-CoA + CO2 + NADH + H+ (R00209, EC 1.2.1.104). Catalysed by pyruvate dehydrogenase E1 component: AL755_10710, AL755_14485; dihydrolipoyl dehydrogenase: AL755_08680.
  Butanoyl-CoA => Crotonoyl-CoA. Butanoyl-CoA + FAD <=> FADH2 + Crotonoyl-CoA (R01175, EC 1.3.3.6). Catalysed by acyl-CoA oxidase: AL755_11650.
  (S)-3-Hydroxybutanoyl-CoA <=> Acetoacetyl-CoA. (S)-3-Hydroxybutanoyl-CoA + NADP+ <=> Acetoacetyl-CoA + NADPH + H+ (R01976, EC 1.1.1.157). Catalysed by 3-hydroxybutyryl-CoA dehydrogenase: AL755_19715.
  2-Oxoglutarate => Succinyl-CoA. 2-Oxoglutarate + CoA + NAD+ <=> Succinyl-CoA + CO2 + NADH + H+ (R08549, EC 1.2.1.105). Catalysed by dihydrolipoyl dehydrogenase: AL755_08680; multifunctional 2-oxoglutarate metabolism enzyme: kgd.
  L-Serine => Ammonia + Pyruvate. L-Serine <=> Pyruvate + Ammonia (R00220, EC 4.3.1.17, 4.3.1.19). Catalysed by L-serine dehydratase: AL755_16160, AL755_17750; threonine dehydratase: AL755_05685, AL755_10955.
  D-Gluconic acid => 6-Phospho-D-gluconate. ATP + D-Gluconic acid <=> ADP + 6-Phospho-D-gluconate (R01737, EC 2.7.1.12). Catalysed by gluconokinase: AL755_15965, AL755_15975.

The pathway described above: Carbon metabolism - Arthrobacter sp. ERGS1:01
KEGG pathway are01200
Class: Pathway map

Modules complete in this genome
  Serine biosynthesis, glycerate-3P => serine (M00020)
  Cysteine biosynthesis, serine => cysteine (M00021)
  Formaldehyde assimilation, ribulose monophosphate pathway (M00345)
  Citrate cycle, first carbon oxidation, oxaloacetate => 2-oxoglutarate (M00010)
  Citrate cycle, second carbon oxidation, 2-oxoglutarate => oxaloacetate (M00011)
  Glyoxylate cycle (M00012)
  Glycolysis, core module involving three-carbon compounds (M00002)
  PRPP biosynthesis, ribose-5P => PRPP (M00005)
  Pentose phosphate pathway, oxidative phase, glucose-6P => ribulose-5P (M00006)
  Pentose phosphate pathway, non-oxidative phase, fructose-6P => ribose-5P (M00007)
  Citrate cycle (TCA cycle, Krebs cycle) (M00009)
  Glycine cleavage system (M00621)
  CAM (Crassulacean acid metabolism), dark (M00168)
  Methylcitrate cycle (M00982)
